One subsystem of Genome-scale model of Yarrowia lipolytica W29 (yhong075-sketch/iyali26_gem), a genome-scale metabolic model of Yarrowia lipolytica: 5 reactions and 3 genes.

reaction | equation | compartment | EC | gene rule | PMID
hydroxymethylglutaryl CoA synthase | H2O + acetyl-CoA + acetoacetyl-CoA -> coenzyme A + 3-hydroxy-3-methylglutaryl-CoA | cytoplasm | 2.3.3.10 | YALI1_F38116g [YALI1F38116g] | -
(R)-3-Hydroxybutanoate:NAD+ oxidoreductase | NAD + (R)-3-Hydroxybutanoate <-> NADH + acetoacetate | cytoplasm | 1.1.1.30 | - | -
hydroxymethylglutaryl CoA synthase | H2O + acetyl-CoA + acetoacetyl-CoA -> coenzyme A + 3-hydroxy-3-methylglutaryl-CoA | mitochondria | 2.3.3.10 | YALI1_F38116g [YALI1F38116g] | -
hydroxymethylglutaryl-CoA lyase | 3-hydroxy-3-methylglutaryl-CoA -> acetyl-CoA + acetoacetate + H+_p+1 | mitochondria | 4.1.3.4 | YALI1_B29483g [YALI1B29483g] | -
succinyl-CoA:acetoacetate CoA-transferase | succinyl-CoA + acetoacetate + H+_p+1 <-> acetoacetyl-CoA + succinate | mitochondria | 2.8.3.5 | YALI1_F34029g [YALI1F34029g] | -

Genes: YALI1_F38116g, YALI1_F34029g, YALI1_B29483g

Subsystem: Synthesis and degradation of ketone bodies